Gut microbiome atlas model msp_1325: Phenylalanine, tyrosine and tryptophan biosynthesis
Organism: Megasphaera micronuciformis (metagenomic species pangenome msp_1325)
18 reactions.
The model file names no subsystems; reactions are grouped by the subsystem or pathway that their identifiers have in BiGG, VMH, KEGG or MetaCyc, so a group may be only a fragment of its pathway.

- L-Serine + indol => H2O + L-Tryptophan in the cytosol. L-Serine hydro-lyase (adding indoleglycerol-phosphate) (EC 4.2.1.20), no gene assigned.
- H+ + Pretyrosine => H2O + CO2 + L-Phenylalanine in the cytosol. L-Arogenate hydro-lyase (decarboxylating) (EC 4.2.1.51, 4.2.1.91), no gene assigned.
- Oxaloacetate + Pretyrosine <=> L-Aspartate + Prephenate in the cytosol. L-Aspartate:2-oxoglutarate aminotransferase (EC 2.6.1.57, 2.6.1.78), no gene assigned.
- H+ + Prephenate => H2O + CO2 + Phenylpyruvate in the cytosol. Prephenate hydro-lyase (decarboxylating) (EC 4.2.1.51, 4.2.1.91), no gene assigned.
- NAD + Prephenate => NADH + CO2 + p-hydroxyphenylpyruvate in the cytosol. Prephenate:NAD+ oxidoreductase(decarboxylating) (EC 1.3.1.12, 1.3.1.43, 1.3.1.52), no gene assigned.
- H2O + Phosphoenolpyruvate + D-Erythrose4-phosphate => Phosphate + H+ + DAHP in the cytosol. Phosphoenolpyruvate:D-erythrose-4-phosphate (EC 2.5.1.54, 4.1.2.15), no gene assigned.
- DAHP => Phosphate + H+ + 5-Dehydroquinate in the cytosol. 2-Dehydro-3-deoxy-D-arabino-heptonate 7-phosphate phosphate-lyase (EC 4.2.3.4, 4.6.1.3), no gene assigned.
- 5-Dehydroquinate => H2O + 3-Dehydroshikimate in the cytosol. 3-Dehydroquinate hydro-lyase (EC 4.2.1.10), no gene assigned.
- Glyceraldehyde3-phosphate + indol => Indoleglycerol phosphate in the cytosol. (1S,2R)-1-C-(indol-3-yl)glycerol 3-phosphate (EC 4.1.2.8, 4.2.1.20), no gene assigned.
- ATP + Shikimate => ADP + 3-phosphoshikimate in the cytosol. ATP:shikimate 3-phosphotransferase (EC 2.7.1.71), no gene assigned.
- Phosphoenolpyruvate + 3-phosphoshikimate <=> Phosphate + H+ + 5-O--1-Carboxyvinyl-3-phosphoshikimate in the cytosol. Phosphoenolpyruvate:3-phosphoshikimate (EC 2.5.1.19), no gene assigned.
- 5-O--1-Carboxyvinyl-3-phosphoshikimate => Phosphate + H+ + Chorismate in the cytosol. 5-O-(1-Carboxyvinyl)-3-phosphoshikimate phosphate-lyase (EC 4.2.3.5), no gene assigned.
- NH3 + Chorismate => H2O + Pyruvate + H+ + Anthranilate in the cytosol. Chorismate pyruvate-lyase (amino-accepting) (EC 4.1.3.27), no gene assigned.
- Anthranilate + PRPP => PPi + N-5-phosphoribosyl-anthranilate in the cytosol. N-(5-Phospho-D-ribosyl)anthranilate:pyrophosphate (EC 2.4.2.18), no gene assigned.
- N-5-phosphoribosyl-anthranilate <=> 1-(2-carboxyphenylamino)-1-deoxyribulose 5-phosphate in the cytosol. N-(5-Phospho-beta-D-ribosyl)anthranilate ketol-isomerase (EC 5.3.1.24), no gene assigned.
- H+ + 1-(2-carboxyphenylamino)-1-deoxyribulose 5-phosphate => H2O + CO2 + Indoleglycerol phosphate in the cytosol. 1-(2-Carboxyphenylamino)-1-deoxy-D-ribulose-5-phosphate (EC 4.1.1.48), no gene assigned.
- L-Glutamine + Chorismate => Pyruvate + L-Glutamate + H+ + Anthranilate in the cytosol. Chorismate pyruvate-lyase (amino-accepting) (EC 4.1.3.27), no gene assigned.
- Chorismate => Prephenate in the cytosol. Chorismate pyruvatemutase (EC 5.4.99.5), no gene assigned.